Pathway: Fatty acid metabolism - Burkholderia pseudomallei 1106a
KEGG pathway bpl01212
Organism: Burkholderia pseudomallei 1106a (Prokaryotes > Bacteria > Betaproteobacteria > Burkholderia)
Projected from a reference pathway through KEGG orthologs, so not all of it need apply to this organism.
Only part of this genome's gene assignments is listed here.
Class: Pathway map

[Fatty acid biosynthesis, elongation (module M00083, complete in this genome)]
(1) Acetyl-[acyl-carrier protein] + Malonyl-[acyl-carrier protein] => Acetoacetyl-[acp]. Acetyl-[acyl-carrier protein] + Malonyl-[acyl-carrier protein] <=> Acetoacetyl-[acp] + CO2 + Acyl-carrier protein (R04355, EC 2.3.1.179). Catalysed by 3-oxoacyl-[acyl-carrier-protein] synthase II: fabF (BURPS1106A_2849).
(2) Acetoacetyl-[acp] => (3R)-3-Hydroxybutanoyl-[acyl-carrier protein]. (3R)-3-Hydroxybutanoyl-[acyl-carrier protein] + NADP+ <=> Acetoacetyl-[acp] + NADPH + H+ (R04533, EC 1.1.1.100). Catalysed by 3-oxoacyl-[acyl-carrier protein] reductase: BURPS1106A_1243, BURPS1106A_A1197.
(3) (3R)-3-Hydroxybutanoyl-[acyl-carrier protein] => But-2-enoyl-[acyl-carrier protein]. (3R)-3-Hydroxybutanoyl-[acyl-carrier protein] <=> But-2-enoyl-[acyl-carrier protein] + H2O (R04428, EC 4.2.1.59). Catalysed by 3-hydroxyacyl-[acyl-carrier-protein] dehydratase: fabZ (BURPS1106A_2481).
(4) But-2-enoyl-[acyl-carrier protein] => Butyryl-[acp]. Reaction R04429 or R04430.
(5) Butyryl-[acp] + Malonyl-[acyl-carrier protein] => 3-Oxohexanoyl-[acp]. Butyryl-[acp] + Malonyl-[acyl-carrier protein] <=> 3-Oxohexanoyl-[acp] + CO2 + Acyl-carrier protein (R04952, EC 2.3.1.179). Catalysed by 3-oxoacyl-[acyl-carrier-protein] synthase II: fabF.
(6) 3-Oxohexanoyl-[acp] => (3R)-3-Hydroxyhexanoyl-[acyl-carrier protein]. (3R)-3-Hydroxyhexanoyl-[acyl-carrier protein] + NADP+ <=> 3-Oxohexanoyl-[acp] + NADPH + H+ (R04953, EC 1.1.1.100). Catalysed by 3-oxoacyl-[acyl-carrier protein] reductase: BURPS1106A_1243, BURPS1106A_A1197.
(7) (3R)-3-Hydroxyhexanoyl-[acyl-carrier protein] => trans-Hex-2-enoyl-[acp]. (3R)-3-Hydroxyhexanoyl-[acyl-carrier protein] <=> trans-Hex-2-enoyl-[acp] + H2O (R04954, EC 4.2.1.59). Catalysed by 3-hydroxyacyl-[acyl-carrier-protein] dehydratase: fabZ.
(8) trans-Hex-2-enoyl-[acp] => Hexanoyl-[acp]. Reaction R04955 or R04956.
(9) Hexanoyl-[acp] + Malonyl-[acyl-carrier protein] => 3-Oxooctanoyl-[acp]. Hexanoyl-[acp] + Malonyl-[acyl-carrier protein] <=> 3-Oxooctanoyl-[acp] + CO2 + Acyl-carrier protein (R04957, EC 2.3.1.179). Catalysed by 3-oxoacyl-[acyl-carrier-protein] synthase II: fabF.
(10) 3-Oxooctanoyl-[acp] => (3R)-3-Hydroxyoctanoyl-[acyl-carrier protein]. (3R)-3-Hydroxyoctanoyl-[acyl-carrier protein] + NADP+ <=> 3-Oxooctanoyl-[acp] + NADPH + H+ (R04536, EC 1.1.1.100). Catalysed by 3-oxoacyl-[acyl-carrier protein] reductase: BURPS1106A_1243, BURPS1106A_A1197.
(11) (3R)-3-Hydroxyoctanoyl-[acyl-carrier protein] => trans-Oct-2-enoyl-[acp]. (3R)-3-Hydroxyoctanoyl-[acyl-carrier protein] <=> trans-Oct-2-enoyl-[acp] + H2O (R04537, EC 4.2.1.59). Catalysed by 3-hydroxyacyl-[acyl-carrier-protein] dehydratase: fabZ.
(12) trans-Oct-2-enoyl-[acp] => Octanoyl-[acp]. Reaction R04958 or R04959.
(13) Octanoyl-[acp] + Malonyl-[acyl-carrier protein] => 3-Oxodecanoyl-[acp]. Octanoyl-[acp] + Malonyl-[acyl-carrier protein] <=> 3-Oxodecanoyl-[acp] + CO2 + Acyl-carrier protein (R04960, EC 2.3.1.179). Catalysed by 3-oxoacyl-[acyl-carrier-protein] synthase II: fabF.
(14) 3-Oxodecanoyl-[acp] => (3R)-3-Hydroxydecanoyl-[acyl-carrier protein]. (3R)-3-Hydroxydecanoyl-[acyl-carrier protein] + NADP+ <=> 3-Oxodecanoyl-[acp] + NADPH (R04534, EC 1.1.1.100). Catalysed by 3-oxoacyl-[acyl-carrier protein] reductase: BURPS1106A_1243, BURPS1106A_A1197.
(15) (3R)-3-Hydroxydecanoyl-[acyl-carrier protein] => trans-Dec-2-enoyl-[acp]. (3R)-3-Hydroxydecanoyl-[acyl-carrier protein] <=> trans-Dec-2-enoyl-[acp] + H2O (R04535, EC 4.2.1.59). Catalysed by 3-hydroxyacyl-[acyl-carrier-protein] dehydratase: fabZ.
(16) trans-Dec-2-enoyl-[acp] => Decanoyl-[acp]. Reaction R04961 or R04962.
(17) Decanoyl-[acp] + Malonyl-[acyl-carrier protein] => 3-Oxododecanoyl-[acp]. Decanoyl-[acp] + Malonyl-[acyl-carrier protein] <=> 3-Oxododecanoyl-[acp] + CO2 + Acyl-carrier protein (R04963, EC 2.3.1.179). Catalysed by 3-oxoacyl-[acyl-carrier-protein] synthase II: fabF.
(18) 3-Oxododecanoyl-[acp] => (3R)-3-Hydroxydodecanoyl-[acyl-carrier protein]. (3R)-3-Hydroxydodecanoyl-[acyl-carrier protein] + NADP+ <=> 3-Oxododecanoyl-[acp] + NADPH + H+ (R04964, EC 1.1.1.100). Catalysed by 3-oxoacyl-[acyl-carrier protein] reductase: BURPS1106A_1243, BURPS1106A_A1197.
(19) (3R)-3-Hydroxydodecanoyl-[acyl-carrier protein] => trans-Dodec-2-enoyl-[acp]. (3R)-3-Hydroxydodecanoyl-[acyl-carrier protein] <=> trans-Dodec-2-enoyl-[acp] + H2O (R04965, EC 4.2.1.59). Catalysed by 3-hydroxyacyl-[acyl-carrier-protein] dehydratase: fabZ.
(20) trans-Dodec-2-enoyl-[acp] => Dodecanoyl-[acyl-carrier protein]. Reaction R04724 or R04725.
(21) Dodecanoyl-[acyl-carrier protein] + Malonyl-[acyl-carrier protein] => 3-Oxotetradecanoyl-[acp]. Dodecanoyl-[acyl-carrier protein] + Malonyl-[acyl-carrier protein] <=> 3-Oxotetradecanoyl-[acp] + CO2 + Acyl-carrier protein (R04726, EC 2.3.1.179). Catalysed by 3-oxoacyl-[acyl-carrier-protein] synthase II: fabF.
(22) 3-Oxotetradecanoyl-[acp] => (3R)-3-Hydroxytetradecanoyl-[acyl-carrier protein]. (3R)-3-Hydroxytetradecanoyl-[acyl-carrier protein] + NADP+ <=> 3-Oxotetradecanoyl-[acp] + NADPH + H+ (R04566, EC 1.1.1.100). Catalysed by 3-oxoacyl-[acyl-carrier protein] reductase: BURPS1106A_1243, BURPS1106A_A1197.
(23) (3R)-3-Hydroxytetradecanoyl-[acyl-carrier protein] => trans-Tetradec-2-enoyl-[acp]. (3R)-3-Hydroxytetradecanoyl-[acyl-carrier protein] <=> trans-Tetradec-2-enoyl-[acp] + H2O (R04568, EC 4.2.1.59). Catalysed by 3-hydroxyacyl-[acyl-carrier-protein] dehydratase: fabZ.
(24) trans-Tetradec-2-enoyl-[acp] => Tetradecanoyl-[acp]. Reaction R04966 or R04967.
(25) Tetradecanoyl-[acp] + Malonyl-[acyl-carrier protein] => 3-Oxohexadecanoyl-[acp]. Tetradecanoyl-[acp] + Malonyl-[acyl-carrier protein] <=> 3-Oxohexadecanoyl-[acp] + CO2 + Acyl-carrier protein (R04968, EC 2.3.1.179). Catalysed by 3-oxoacyl-[acyl-carrier-protein] synthase II: fabF.
(26) 3-Oxohexadecanoyl-[acp] => (3R)-3-Hydroxypalmitoyl-[acyl-carrier protein]. (3R)-3-Hydroxypalmitoyl-[acyl-carrier protein] + NADP+ <=> 3-Oxohexadecanoyl-[acp] + NADPH + H+ (R04543, EC 1.1.1.100). Catalysed by 3-oxoacyl-[acyl-carrier protein] reductase: BURPS1106A_1243, BURPS1106A_A1197.
(27) (3R)-3-Hydroxypalmitoyl-[acyl-carrier protein] => trans-Hexadec-2-enoyl-[acp]. (3R)-3-Hydroxypalmitoyl-[acyl-carrier protein] <=> trans-Hexadec-2-enoyl-[acp] + H2O (R04544, EC 4.2.1.59). Catalysed by 3-hydroxyacyl-[acyl-carrier-protein] dehydratase: fabZ.
(28) trans-Hexadec-2-enoyl-[acp] => Hexadecanoyl-[acp]. Reaction R04969 or R04970.

[Further reactions]
* Palmitoyl-CoA => trans-Hexadec-2-enoyl-CoA. Palmitoyl-CoA + FAD <=> trans-Hexadec-2-enoyl-CoA + FADH2 (R01279, EC 1.3.8.7). Catalysed by acyl-CoA dehydrogenase: BURPS1106A_0655, BURPS1106A_A2516.
* Tetradecanoyl-CoA => trans-Tetradec-2-enoyl-CoA. Tetradecanoyl-CoA + FAD <=> trans-Tetradec-2-enoyl-CoA + FADH2 (R03990, EC 1.3.8.7). Catalysed by acyl-CoA dehydrogenase: BURPS1106A_0655, BURPS1106A_A2516.
* Lauroyl-CoA => 2-trans-Dodecenoyl-CoA. Lauroyl-CoA + FAD <=> 2-trans-Dodecenoyl-CoA + FADH2 (R03857, EC 1.3.8.7). Catalysed by acyl-CoA dehydrogenase: BURPS1106A_0655, BURPS1106A_A2516.
* Decanoyl-CoA => trans-Dec-2-enoyl-CoA. Decanoyl-CoA + FAD <=> trans-Dec-2-enoyl-CoA + FADH2 (R04754, EC 1.3.8.7). Catalysed by acyl-CoA dehydrogenase: BURPS1106A_0655, BURPS1106A_A2516.
* Octanoyl-CoA => trans-Oct-2-enoyl-CoA. Octanoyl-CoA + FAD <=> trans-Oct-2-enoyl-CoA + FADH2 (R03777, EC 1.3.8.7). Catalysed by acyl-CoA dehydrogenase: BURPS1106A_0655, BURPS1106A_A2516.
* Hexanoyl-CoA => trans-Hex-2-enoyl-CoA. Hexanoyl-CoA + FAD <=> trans-Hex-2-enoyl-CoA + FADH2 (R04751, EC 1.3.8.7). Catalysed by acyl-CoA dehydrogenase: BURPS1106A_0655, BURPS1106A_A2516.
* 3-Oxohexanoyl-CoA <=> Butanoyl-CoA + Acetyl-CoA. Acetyl-CoA + Butanoyl-CoA <=> CoA + 3-Oxohexanoyl-CoA (R01177, EC 2.3.1.9). Catalysed by acetyl-CoA C-acetyltransferase: BURPS1106A_0072, BURPS1106A_0417, bktB (BURPS1106A_2197), phbA (BURPS1106A_2202), BURPS1106A_2331.
* Butanoyl-CoA <=> Crotonoyl-CoA. Butanoyl-CoA + FAD <=> FADH2 + Crotonoyl-CoA (R01175, EC 1.3.8.7). Catalysed by acyl-CoA dehydrogenase: BURPS1106A_0655, BURPS1106A_A2516.
* Acetoacetyl-CoA <=> Acetyl-CoA. 2 Acetyl-CoA <=> CoA + Acetoacetyl-CoA (R00238, EC 2.3.1.9). Catalysed by acetyl-CoA C-acetyltransferase: BURPS1106A_0072, BURPS1106A_0417, bktB, phbA, BURPS1106A_2331.
* Acetyl-CoA => Malonyl-CoA. ATP + Acetyl-CoA + HCO3- <=> ADP + Orthophosphate + Malonyl-CoA (R00742, EC 6.4.1.2). Catalysed by acetyl-CoA carboxylase carboxyl transferase subunit alpha: accA (BURPS1106A_2594); acetyl-CoA carboxylase carboxyl transferase subunit beta: accD (BURPS1106A_A2304).
* Hexadecanoic acid => Palmitoyl-CoA. ATP + Hexadecanoic acid + CoA <=> AMP + Palmitoyl-CoA + Diphosphate (R01280, EC 6.2.1.3). Catalysed by long-chain-fatty-acid---CoA ligase: BURPS1106A_0916, fadD (BURPS1106A_1803), BURPS1106A_3563, BURPS1106A_A2780.
* Hexadecanoyl-[acp] => 3-Oxostearoyl-[acp]. Hexadecanoyl-[acp] + Malonyl-[acyl-carrier protein] <=> 3-Oxostearoyl-[acp] + Acyl-carrier protein + CO2 (R07762, EC 2.3.1.179). Catalysed by 3-oxoacyl-[acyl-carrier-protein] synthase II: fabF.
* 3-Oxostearoyl-[acp] => (3R)-3-Hydroxyoctadecanoyl-[acyl-carrier protein]. 3-Oxostearoyl-[acp] + NADPH + H+ <=> (3R)-3-Hydroxyoctadecanoyl-[acyl-carrier protein] + NADP+ (R07763, EC 1.1.1.100). Catalysed by 3-oxoacyl-[acyl-carrier protein] reductase: BURPS1106A_1243, BURPS1106A_A1197.
* (3R)-3-Hydroxyoctadecanoyl-[acyl-carrier protein] => (2E)-Octadecenoyl-[acp]. (3R)-3-Hydroxyoctadecanoyl-[acyl-carrier protein] <=> (2E)-Octadecenoyl-[acp] + H2O (R07764, EC 2.3.1.-, 4.2.1.-). Catalysed by 3-hydroxyacyl-[acyl-carrier-protein] dehydratase: fabZ.

[Modules complete in this genome]
* beta-Oxidation, acyl-CoA synthesis (M00086)
* Fatty acid biosynthesis, elongation (M00083)
* beta-Oxidation (M00087)
